Cardiolipin Biosynthesis CL(i-12:0/i-19:0/i-20:0/a-17:0)[rac] (SMP0472944)

Organism: Homo sapiens
Category: Metabolite Pathway / Metabolic

Description:
Cardiolipin (CL) is an important component of the inner mitochondrial membrane where it constitutes about 20% of the total lipid composition. It is essential for the optimal function of numerous enzymes that are involved in mitochondrial energy metabolism (Wikipedia). Cardiolipin biosynthesis occurs mainly in the mitochondria, but there also exists an alternative synthesis route for CDP-diacylglycerol that takes place in the endoplasmic reticulum. This second route may supplement this pathway. All membrane-localized enzymes are coloured dark green in the image. First, dihydroxyacetone phosphate (or glycerone phosphate) from glycolysis is used by the cytosolic enzyme glycerol-3-phosphate dehydrogenase [NAD(+)] to synthesize sn-glycerol 3-phosphate. Second, the mitochondrial outer membrane enzyme glycerol-3-phosphate acyltransferase esterifies an acyl-group to the sn-1 position of sn-glycerol 3-phosphate to form 1-acyl-sn-glycerol 3-phosphate (lysophosphatidic acid or LPA). Third, the enzyme 1-acyl-sn-glycerol-3-phosphate acyltransferase converts LPA into phosphatidic acid (PA or 1,2-diacyl-sn-glycerol 3-phosphate) by esterifying an acyl-group to the sn-2 position of the glycerol backbone. PA is then transferred to the inner mitochondrial membrane to continue cardiolipin synthesis. Fourth, magnesium-dependent phosphatidate cytidylyltransferase catalyzes the conversion of PA into CDP-diacylglycerol. Fifth, CDP-diacylglycerol--glycerol-3-phosphate 3-phosphatidyltransferase synthesizes phosphatidylglycerophosphate (PGP). Sixth, phosphatidylglycerophosphatase and protein-tyrosine phosphatase dephosphorylates PGP to form phosphatidylglycerol (PG). Last, cardiolipin synthase catalyzes the synthesis of cardiolipin by transferring a phosphatidyl group from a second CDP-diacylglycerol to PG. It requires a divalent metal cation cofactor.

References:
PMID 16678169, PMID 21173190, PMID 22409430, PMID 18238778, PMID 24549054, PMID 7772607, PMID 14702039, PMID 17974005